One subsystem of Nostoc-punctiforme (paromita98/RECONSTRUCTION-OF-GENOME-SCALE-METABOLIC-MODEL), a genome-scale metabolic model of Nostoc punctiforme: 3 reactions.

1. rxn04674, EC 2.1.1.163
   S-Adenosyl-L-methionine + Demethylphylloquinone → H+ + S-Adenosyl-homocysteine + Vitamin K1  (cytosol)

2. S-adenosylmethione:2-demthylmenaquinole methyltransferase (menaquinone 8), EC 2.1.1.163
   S-Adenosyl-L-methionine + 2-Demethylmenaquinol 8 → H+ + S-Adenosyl-homocysteine + Menaquinol 8  (cytosol)

3. RXN-9220, EC 2.1.1.163
   S-Adenosyl-L-methionine + 2-[(2E,6E,10E,14E,18E)-3,7,11,15,19,23-hexamethyltetracosa-2,6,10,14,18,22-hexaen-1-yl]naphthalene-1,4-diol → H+ + S-Adenosyl-homocysteine + Menaquinol6  (cytosol)

Subsystem: menaquinol-9 biosynthesis